AGORA2 Klebsiella pneumoniae UHKPC57: Beta-alanine metabolism
Organism: Klebsiella pneumoniae UHKPC57
8 reactions and 26 genes.
Reactions are grouped by the subsystem they have in other AGORA2 strains.

1. Aminobutyraldehyde Dehydrogenase, EC 1.2.1.-, 1.2.1.19, 1.2.1.3
   4-Aminobutanal + H2O + NAD+ → 4-Aminobutanoate + 2 H+ + NADH  (cytoplasm)
   Genes: WP_004174747.1 or WP_020324658.1 or WP_004152003.1 or WP_004143947.1 or HK60_RS05675 or HK60_RS08710 or WP_004178887.1 or WP_002901243.1 or HK60_RS15635 or HK60_RS15655 or WP_002913227.1 or WP_002920570.1 or HK60_RS00675 or WP_020325036.1 or HK60_RS25175 or HK60_RS15575
   Rhea 19108; KEGG R02549; MetaNetX MNXR95191

2. 4-Aminobutyraldehyde:nad[c]+ oxidoreductase, EC 1.2.1.3
   4-Aminobutanal + H2O + NADP+ ⇌ 4-Aminobutanoate + 2 H+ + NADPH  (cytoplasm)
   Genes: HK60_RS05675 or HK60_RS08710 or WP_004178887.1 or WP_002901243.1 or WP_020324658.1 or WP_004143947.1 or WP_004152003.1 or WP_004174747.1
   MetaNetX MNXR14923

3. Aspartate 1-Decarboxylase, EC 4.1.1.11, 4.1.1.15
   L-aspartate + H+ → beta-alanine + CO2  (cytoplasm)
   Genes: 1284817.3.3464.peg
   Rhea 19500; KEGG R00489; MetaNetX MNXR96077

4. beta-Alanyl-N(pai)-methyl-L-histidine hydrolase
   Anserine + H2O ⇌ 3-Methylhistidine + beta-alanine  (cytoplasm)
   Genes: WP_004181656.1

5. N-(D-1-carboxyethyl)-beta-alanine:NAD+ oxidoreductase(beta-alanine-forming)
   beta-Alanopine + H2O + NAD+ ⇌ beta-alanine + H+ + NADH + Pyruvate  (cytoplasm)
   Genes: WP_002888320.1 or HK60_RS0128070 or WP_004179009.1 or HK60_RS13380

6. N-Acetyl-beta-alanine amidohydrolase
   H2O + N-Acetyl-beta-alanine ⇌ Acetate + beta-alanine  (cytoplasm)
   Genes: HK60_RS20845 or WP_002894747.1

7. beta-Alanyl-CoA cmmonia-lyase
   beta-Alanyl-CoA ⇌ H+ + Ammonium + acryloyl-CoA(4-)  (cytoplasm)
   Genes: WP_004146283.1 or HK60_RS18445

8. Beta-Aminopropion Aldehyde:NAD+ Oxidoreductase
   beta-Aminopropion aldehyde + H2O + NAD+ → beta-alanine + 2 H+ + NADH  (cytoplasm)
   Genes: WP_004143947.1 or WP_020324658.1 or WP_004152003.1 or WP_004174747.1 or WP_002901243.1 or WP_004178887.1 or HK60_RS08710 or HK60_RS05675 or HK60_RS15575
   MetaNetX MNXR95891

Genes: WP_004174747.1, WP_020324658.1, WP_004152003.1, WP_004143947.1, HK60_RS05675, HK60_RS08710, WP_004178887.1, WP_002901243.1, HK60_RS15635, HK60_RS15655, WP_002913227.1, WP_002920570.1, HK60_RS00675, WP_020325036.1, HK60_RS25175, HK60_RS15575, 1284817.3.3464.peg, WP_004146283.1, HK60_RS18445, WP_004181656.1, WP_002888320.1, HK60_RS0128070, WP_004179009.1, HK60_RS13380, HK60_RS20845, WP_002894747.1